One subsystem of MYb174 (Mvgnu/glyclact), a genome-scale metabolic model of an organism or community that the file does not name: 6 reactions and 1 gene.
The model file names no subsystems; reactions are grouped by the subsystem or pathway that their identifiers have in BiGG, VMH, KEGG or MetaCyc, so a group may be only a fragment of its pathway.

1. Tetrahydrodipicolinate acetyltransferase, EC 2.3.1.-, 2.3.1.89
   Acetyl-CoA + H2O + 2,3,4,5-Tetrahydrodipicolinate ⇌ N Acetyl L 2 amino 6 oxopimelate + CoA  (cytosol)

2. Acetyl L L diaminopimelate aminotransferase
   N Acetyl L 2 amino 6 oxopimelate + L-Glutamate → N6 Acetyl LL 2 6 diaminopimelate + 2-Oxoglutarate  (cytosol)

3. N6 acetyl LL 2 6 diaminoheptanedioate amidohydrolase
   N6 Acetyl LL 2 6 diaminopimelate + H2O ⇌ LL-2,6-Diaminoheptanedioate + Acetate  (cytosol)
   Genes: ELFHFFJB_01720

4. L methionine R oxide reductase  trdrd
   L methionine R oxide + Reduced thioredoxin → H2O + L-Methionine + Oxidized thioredoxin  (cytosol)

5. L methionine S oxide reductase  trdrd, EC 1.8.4.13, 1.8.4.14
   L Methionine S oxide + Reduced thioredoxin → H2O + L-Methionine + Oxidized thioredoxin  (cytosol)

6. Sulfinoalanine decarboxylase, EC 4.1.1.15, 4.1.1.29
   L-Cysteate + H+ → CO2 + Taurine  (cytosol)

Subsystem: Amino acids and related molecules